One subsystem of modelS_change_2_remove_GLUN_reaction_120917 (tjasakumelj/gem_sco), a genome-scale metabolic model of Streptomyces coelicolor A3(2): 70 reactions and 46 genes.
The model file names no subsystems; reactions are grouped by the subsystem or pathway that their identifiers have in BiGG, VMH, KEGG or MetaCyc, so a group may be only a fragment of its pathway.

1. Adenosine deaminase, EC 3.5.4.4
   H+ + H2O + Adenosine → Ammonium + Inosine  (cytoplasm)
   Genes: SCO2546 or SCO4644 or SCO4901 or SCO5662 or SCO7268

2. Inosine hydrolase, EC 3.2.2.1, 3.2.2.2, 3.2.2.8
   H2O + Inosine → D-Ribose + Hypoxanthine  (cytoplasm)
   Genes: SCO3779

3. hypoxanthine dehydrogenase, EC 1.17.1.4
   H2O + NAD+ + Hypoxanthine → H+ + NADH + Xanthine  (cytoplasm)
   Genes: (SCO4971 and SCO4972) or (SCO0689 and SCO0690 and SCO0691) or (SCO1132 and SCO1133 and SCO1134)

4. purine-nucleoside phosphorylase (Xanthosine), EC 2.4.2.-, 2.4.2.1
   Phosphate + Xanthosine ⇌ alpha-D-Ribose 1-phosphate + Xanthine  (cytoplasm)
   Genes: SCO4917

5. purine-nucleoside phosphorylase (Adenosine), EC 2.4.2.1
   Adenosine + Phosphate ⇌ Adenine + alpha-D-Ribose 1-phosphate  (cytoplasm)
   Genes: SCO4917

6. adenine phosphoribosyltransferase, EC 2.4.2.7, 2.4.2.8
   Adenine + 5-Phospho-alpha-D-ribose 1-diphosphate → AMP + Diphosphate  (cytoplasm)
   Genes: SCO1514

7. purine-nucleoside phosphorylase (Deoxyadenosine), EC 2.4.2.1
   Phosphate + Deoxyadenosine ⇌ Adenine + 2-Deoxy-D-ribose 1-phosphate  (cytoplasm)
   Genes: SCO4917

8. deoxyuridine phosphorylase, EC 2.4.2.1, 2.4.2.2, 2.4.2.3
   Phosphate + Deoxyuridine ⇌ 2-Deoxy-D-ribose 1-phosphate + Uracil  (cytoplasm)
   Genes: SCO4890

9. purine-nucleoside phosphorylase (Deoxyguanosine), EC 2.4.2.1, 2.4.2.4
   Phosphate + Deoxyguanosine ⇌ 2-Deoxy-D-ribose 1-phosphate + Guanine  (cytoplasm)
   Genes: SCO4917

10. purine-nucleoside phosphorylase (Deoxyinosine), EC 2.4.2.1, 2.4.2.4
   Phosphate + Deoxyinosine ⇌ 2-Deoxy-D-ribose 1-phosphate + Hypoxanthine  (cytoplasm)
   Genes: SCO4917

11. thymidine phosphorylase, EC 2.4.2.2, 2.4.2.4
   Phosphate + Thymidine ⇌ 2-Deoxy-D-ribose 1-phosphate + Thymine  (cytoplasm)
   Genes: SCO4890

12. hypoxanthine phosphoribosyltransferase (Hypoxanthine), EC 2.4.2.8
   Hypoxanthine + 5-Phospho-alpha-D-ribose 1-diphosphate → Diphosphate + IMP  (cytoplasm)
   Genes: SCO3405

13. purine-nucleoside phosphorylase (Inosine), EC 2.4.2.1, 2.4.2.15
   Phosphate + Inosine ⇌ alpha-D-Ribose 1-phosphate + Hypoxanthine  (cytoplasm)
   Genes: SCO4917

14. purine-nucleoside phosphorylase (Guanosine), EC 2.4.2.1, 2.4.2.15
   Phosphate + Guanosine ⇌ alpha-D-Ribose 1-phosphate + Guanine  (cytoplasm)
   Genes: SCO4917

15. guanine phosphoribosyltransferase, EC 2.4.2.22, 2.4.2.7, 2.4.2.8
   5-Phospho-alpha-D-ribose 1-diphosphate + Guanine → Diphosphate + GMP  (cytoplasm)
   Genes: SCO3405

16. uracil phosphoribosyltransferase, EC 2.4.2.9
   Uracil + 5-Phospho-alpha-D-ribose 1-diphosphate → Diphosphate + UMP  (cytoplasm)
   Genes: SCO1488 or SCO4041

17. UMP kinase, EC 2.7.4.14, 2.7.4.22, 2.7.4.4
   ATP + UMP ⇌ ADP + UDP  (cytoplasm)
   Genes: SCO5626 or SCO1760

18. xanthine dehydrogenase, EC 1.17.1.4
   H2O + NAD+ + Xanthine → H+ + NADH + Urate  (cytoplasm)
   Genes: (SCO4971 and SCO4972) or (SCO0690 and SCO0691)

19. adenylate kinase, EC 2.7.4.3
   ATP + AMP ⇌ 2 ADP  (cytoplasm)
   Genes: SCO4723

20. adenylate cyclase, EC 4.6.1.1
   ATP → Diphosphate + cAMP  (cytoplasm)
   Genes: SCO4928

21. 3',5'-cyclic-nucleotide phosphodiesterase, EC 3.1.4.17, 3.1.4.53
   H2O + cAMP → H+ + AMP  (cytoplasm)
   Genes: SCO6075

22. adenosine kinase, EC 2.7.1.20, 2.7.1.74
   ATP + Adenosine → H+ + AMP + ADP  (cytoplasm)
   Genes: SCO2158

23. ADPribose diphosphatase, EC 3.6.1.13
   H2O + ADPribose → 2 H+ + AMP + alpha-D-Ribose 5-phosphate  (cytoplasm)
   Genes: SCO1775

24. ATP amine hydrolysis (spontaneous), EC 3.5.4.17, 3.5.4.18
   H+ + H2O + ATP → Ammonium + ITP  (cytoplasm)
   Genes: none (spontaneous)

25. nucleoside-triphosphatase (ITP), EC 3.6.1, 3.6.1.5
   H2O + ITP → H+ + Phosphate + IDP  (cytoplasm)
   Genes: SCO6149

26. Nucleoside triphosphate pyrophosphorylase (itp), EC 3.6.1.-, 3.6.1.8, 3.6.1.9
   H2O + ITP → H+ + Diphosphate + IMP  (cytoplasm)
   Genes: SCO2902

27. Cytosine deaminase, EC 3.5.4.1
   H+ + H2O + Cytosine → Ammonium + Uracil  (cytoplasm)
   Genes: SCO4634

28. cytidine deaminase, EC 3.5.4.5
   H+ + H2O + Cytidine → Ammonium + Uridine  (cytoplasm)
   Genes: SCO4889 or SCO5680

29. cytidylate kinase (CMP), EC 2.7.4.14, 2.7.4.25
   ATP + CMP ⇌ ADP + CDP  (cytoplasm)
   Genes: SCO1760

30. nucleoside-diphosphate kinase (ATP:CDP), EC 2.7.4.6
   ATP + CDP ⇌ ADP + CTP  (cytoplasm)
   Genes: SCO2612

31. nucleoside-triphosphatase (CTP), EC 3.6.1.15, 3.6.1.5
   H2O + CTP → H+ + Phosphate + CDP  (cytoplasm)
   Genes: SCO6149

32. ribonucleoside-diphosphate reductase (CDP), EC 1.17.4.1
   CDP + Reduced thioredoxin → H2O + Oxidized thioredoxin + dCDP  (cytoplasm)
   Genes: ((SCO5225 and SCO5226) or SCO5805) and (SCO0885 or SCO3889 or SCO5419 or SCO5438)

33. cytidylate kinase (dCMP), EC 2.7.4.13, 2.7.4.14, 2.7.4.25
   ATP + dCMP ⇌ ADP + dCDP  (cytoplasm)
   Genes: SCO1760

34. nucleoside-diphosphate kinase (ATP:dCDP), EC 2.7.4.6
   ATP + dCDP ⇌ ADP + dCTP  (cytoplasm)
   Genes: SCO2612

35. dCTP deaminase, EC 3.5.4.13
   H+ + H2O + dCTP → Ammonium + dUTP  (cytoplasm)
   Genes: SCO3678

36. dUTP diphosphatase, EC 3.6.1.-, 3.6.1.23, 3.6.1.9
   H2O + dUTP → H+ + Diphosphate + dUMP  (cytoplasm)
   Genes: SCO5868

37. nucleoside-diphosphate kinase (ATP:dUDP), EC 2.7.4.6
   ATP + dUDP ⇌ ADP + dUTP  (cytoplasm)
   Genes: SCO2612

38. Nucleoside triphosphate pyrophosphorylase (dctp), EC 3.6.1.12, 3.6.1.65, 3.6.1.9
   H2O + dCTP → H+ + Diphosphate + dCMP  (cytoplasm)
   Genes: SCO3100

39. Nucleoside triphosphate pyrophosphorylase (ctp), EC 3.6.1.65, 3.6.1.8, 3.6.1.9
   H2O + CTP → H+ + Diphosphate + CMP  (cytoplasm)
   Genes: SCO3100

40. Deoxyadenosine deaminase, EC 3.5.4.4
   H+ + H2O + Deoxyadenosine → Ammonium + Deoxyinosine  (cytoplasm)
   Genes: SCO2546 or SCO4644 or SCO4901 or SCO5662 or SCO7268

41. deoxycytidine deaminase, EC 3.5.4.5
   H+ + H2O + Deoxycytidine → Ammonium + Deoxyuridine  (cytoplasm)
   Genes: SCO4889 or SCO5680

42. deoxyuridine kinase (ATP:Deoxyuridine), EC 2.7.1.145, 2.7.1.21
   ATP + Deoxyuridine → H+ + ADP + dUMP  (cytoplasm)
   Genes: SCO5845

43. GTP amine hydrolysis (spontaneous)
   H+ + H2O + GTP → Ammonium + XTP  (cytoplasm)
   Genes: none (spontaneous)

44. Nucleoside triphosphate pyrophosphorylase (xtp), EC 3.6.1.-, 3.6.1.66
   H2O + XTP → H+ + Diphosphate + Xanthosine 5'-phosphate  (cytoplasm)
   Genes: SCO2902

45. guanylate cyclase, EC 4.6.1.1, 4.6.1.2
   GTP → Diphosphate + 3',5'-Cyclic GMP  (cytoplasm)
   Genes: SCO4928

46. 3',5'-cyclic-nucleotide phosphodiesterase, EC 3.1.4.17, 3.1.4.35
   H2O + 3',5'-Cyclic GMP → H+ + GMP  (cytoplasm)
   Genes: SCO6075

47. nucleoside-diphosphate kinase (ATP:GDP), EC 2.7.4.6
   ATP + GDP ⇌ ADP + GTP  (cytoplasm)
   Genes: SCO2612

48. nucleoside-diphosphate kinase (ATP:UDP), EC 2.7.4.6
   ATP + UDP ⇌ ADP + UTP  (cytoplasm)
   Genes: SCO2612

49. Nucleoside triphosphate pyrophosphorylase (utp), EC 3.6.1.8, 3.6.1.9
   H2O + UTP → H+ + Diphosphate + UMP  (cytoplasm)
   Genes: SCO3100

50. nucleoside-triphosphatase (GTP), EC 3.6.1.15, 3.6.1.5, 3.6.5.1
   H2O + GTP → H+ + Phosphate + GDP  (cytoplasm)
   Genes: SCO6149

51. Nucleoside triphosphate pyrophosphorylase (gtp), EC 3.6.1.-, 3.6.1.8, 3.6.1.9
   H2O + GTP → H+ + Diphosphate + GMP  (cytoplasm)
   Genes: SCO3100

52. Nucleoside triphosphate pyrophosphorylase (atp), EC 3.6.1.8, 3.6.1.9
   H2O + ATP → H+ + AMP + Diphosphate  (cytoplasm)
   Genes: SCO3100

53. Nucleoside triphosphate tripolyhydrolase
   H2O + GTP → Inorganic triphosphate + Guanosine  (cytoplasm)
   Genes: SCO2470

54. ribonucleoside-diphosphate reductase (ADP), EC 1.17.4.1
   ADP + Reduced thioredoxin → H2O + Oxidized thioredoxin + dADP  (cytoplasm)
   Genes: ((SCO5225 and SCO5226) or SCO5805) and (SCO0885 or SCO3889 or SCO5419 or SCO5438)

55. deoxyadenylate kinase, EC 2.7.4.11, 2.7.4.13, 2.7.4.3
   ATP + dAMP ⇌ ADP + dADP  (cytoplasm)
   Genes: SCO4723

56. nucleoside-diphosphate kinase (ATP:dADP), EC 2.7.4.6
   ATP + dADP ⇌ ADP + dATP  (cytoplasm)
   Genes: SCO2612

57. dATP amine hydrolysis (spontaneous)
   H+ + H2O + dATP → Ammonium + dITP  (cytoplasm)
   Genes: none (spontaneous)

58. Nucleoside triphosphate pyrophosphorylase (ditp), EC 3.6.1.-, 3.6.1.66
   H2O + dITP → H+ + Diphosphate + dIMP  (cytoplasm)
   Genes: SCO2902

59. Nucleoside triphosphate pyrophosphorylase (datp), EC 3.6.1.19, 3.6.1.9
   H2O + dATP → H+ + Diphosphate + dAMP  (cytoplasm)
   Genes: SCO3100

60. ribonucleoside-diphosphate reductase (GDP), EC 1.17.4.1
   GDP + Reduced thioredoxin → H2O + Oxidized thioredoxin + dGDP  (cytoplasm)
   Genes: ((SCO5225 and SCO5226) or SCO5805) and (SCO0885 or SCO3889 or SCO5419 or SCO5438)

61. deoxyguanylate kinase (dGMP:ATP), EC 2.7.4.12, 2.7.4.13, 2.7.4.8
   ATP + dGMP ⇌ ADP + dGDP  (cytoplasm)
   Genes: SCO1479

62. nucleoside-diphosphate kinase (ATP:dGDP), EC 2.7.4.6
   ATP + dGDP ⇌ ADP + dGTP  (cytoplasm)
   Genes: SCO2612

63. Nucleoside triphosphate pyrophosphorylase (dgtp), EC 3.6.1.-, 3.6.1.19, 3.6.1.9
   H2O + dGTP → H+ + Diphosphate + dGMP  (cytoplasm)
   Genes: SCO3100

64. Nucleoside triphosphate tripolyhydrolase, EC 3.1.5.1
   H2O + dGTP → Inorganic triphosphate + Deoxyguanosine  (cytoplasm)
   Genes: SCO2470

65. ribonucleoside-diphosphate reductase (UDP), EC 1.17.4.1
   UDP + Reduced thioredoxin → H2O + Oxidized thioredoxin + dUDP  (cytoplasm)
   Genes: ((SCO5225 and SCO5226) or SCO5805) and (SCO0885 or SCO3889 or SCO5419 or SCO5438)

66. thymidine kinase (ATP:thymidine), EC 2.7.1.145, 2.7.1.21
   ATP + Thymidine → H+ + ADP + dTMP  (cytoplasm)
   Genes: SCO5845

67. dTMP kinase, EC 2.7.4.12, 2.7.4.13, 2.7.4.9
   ATP + dTMP ⇌ ADP + dTDP  (cytoplasm)

68. nucleoside-diphosphate kinase (ATP:dTDP), EC 2.7.4.6
   ATP + dTDP ⇌ ADP + dTTP  (cytoplasm)
   Genes: SCO2612

69. Nucleoside triphosphate pyrophosphorylase (dttp), EC 3.6.1.19, 3.6.1.9
   H2O + dTTP → H+ + Diphosphate + dTMP  (cytoplasm)
   Genes: SCO3100

70. Xanthosine hydrolase, EC 3.2.2.1
   H2O + Xanthosine → D-Ribose + Xanthine  (cytoplasm)
   Genes: SCO3779

Genes: SCO2546, SCO4644, SCO4901, SCO5662, SCO7268, SCO4723, SCO4928, SCO2158, SCO1775, SCO1514, SCO4634, SCO4889, SCO5680, SCO1760, SCO3678, SCO1479, SCO5845, SCO4890, SCO5868, SCO3405, SCO4971, SCO4972, SCO0689, SCO0690, SCO0691, SCO1132, SCO1133, SCO1134, SCO3779, SCO2612, SCO6149, SCO3100, SCO2902, SCO2470, SCO6075, SCO4917, SCO5225, SCO5226, SCO5805, SCO0885, SCO3889, SCO5419, SCO5438, SCO5626, SCO1488, SCO4041

Subsystem: Nucleotide Salvage Pathway